Cardiolipin Biosynthesis CL(13:0/i-13:0/18:0/24:0) (SMP0197081, PW198774)

Organism: Homo sapiens
Category: Metabolite Pathway / Metabolic

Description:
Cardiolipin (CL) is an important component of the inner mitochondrial membrane where it constitutes about 20% of the total lipid composition. It is essential for the optimal function of numerous enzymes that are involved in mitochondrial energy metabolism (Wikipedia). Cardiolipin biosynthesis occurs mainly in the mitochondria, but there also exists an alternative synthesis route for CDP-diacylglycerol that takes place in the endoplasmic reticulum. This second route may supplement this pathway. All membrane-localized enzymes are coloured dark green in the image. First, dihydroxyacetone phosphate (or glycerone phosphate) from glycolysis is used by the cytosolic enzyme glycerol-3-phosphate dehydrogenase [NAD(+)] to synthesize sn-glycerol 3-phosphate. Second, the mitochondrial outer membrane enzyme glycerol-3-phosphate acyltransferase esterifies an acyl-group to the sn-1 position of sn-glycerol 3-phosphate to form 1-acyl-sn-glycerol 3-phosphate (lysophosphatidic acid or LPA). Third, the enzyme 1-acyl-sn-glycerol-3-phosphate acyltransferase converts LPA into phosphatidic acid (PA or 1,2-diacyl-sn-glycerol 3-phosphate) by esterifying an acyl-group to the sn-2 position of the glycerol backbone. PA is then transferred to the inner mitochondrial membrane to continue cardiolipin synthesis. Fourth, magnesium-dependent phosphatidate cytidylyltransferase catalyzes the conversion of PA into CDP-diacylglycerol. Fifth, CDP-diacylglycerol--glycerol-3-phosphate 3-phosphatidyltransferase synthesizes phosphatidylglycerophosphate (PGP). Sixth, phosphatidylglycerophosphatase and protein-tyrosine phosphatase dephosphorylates PGP to form phosphatidylglycerol (PG). Last, cardiolipin synthase catalyzes the synthesis of cardiolipin by transferring a phosphatidyl group from a second CDP-diacylglycerol to PG. It requires a divalent metal cation cofactor.

Proteins:
Glycerol-3-phosphate dehydrogenase [NAD(+)], cytoplasmic (GPD1, P21695); 1-Acyl-sn-glycerol-3-phosphate acyltransferase epsilon (AGPAT5, Q9NUQ2); Phosphatidate cytidylyltransferase 2 (CDS2, O95674); CDP-diacylglycerol--glycerol-3-phosphate 3-phosphatidyltransferase, mitochondrial (PGS1, Q32NB8); Phosphatidylglycerophosphatase and protein-tyrosine phosphatase 1 (PTPMT1, Q8WUK0); Cardiolipin synthase (CRLS1, Q9UJA2); Glycerol-3-phosphate acyltransferase

Genes in the diagram:
GPAM

Metabolites:
CDP-DG(18:0/24:0); Coenzyme A; Cytidine monophosphate; Cytidine triphosphate; Dihydroxyacetone phosphate; Glycerol 3-phosphate; Hydrogen Ion; Isotridecanoyl-CoA; NAD; NADH; PG(16:0/16:0); Phosphate; Pyrophosphate; Tridecanoyl-CoA; Water

Reactions among these elements:
1. Dihydroxyacetone phosphate + NADH => Glycerol 3-phosphate + NAD; catalysed by Glycerol-3-phosphate dehydrogenase [NAD(+)], cytoplasmic (GPD1)

References:
PMID 16678169, PMID 21173190, PMID 22409430, PMID 18238778, PMID 16460752, PMID 24549054, PMID 7772607, PMID 14702039, PMID 17974005